1574262.0 (lanl/friendlyNets): Glycolysis / Gluconeogenesis
Organism: Sutterella sp. KLE1602
12 reactions and 15 genes.
The model file names no subsystems; reactions are grouped by the subsystem or pathway that their identifiers have in BiGG, VMH, KEGG or MetaCyc, so a group may be only a fragment of its pathway.

reaction | equation | compartment | EC | gene rule | PMID
D-Glyceraldehyde-3-phosphate:NAD+ oxidoreductase(phosphorylating) | NAD + Phosphate + Glyceraldehyde3-phosphate ⇌ 1,3-Bisphospho-D-glycerate + NADH + H+ | cytosol | 1.2.1.12, 1.2.1.59 | WP_062333621.1 | -
ATP:3-phospho-D-glycerate 1-phosphotransferase | ATP + 3-Phosphoglycerate ⇌ ADP + 1,3-Bisphospho-D-glycerate | cytosol | 2.7.2.3 | WP_062333623.1 | -
beta-D-Glucose 6-phosphate ketol-isomerase | beta-D-Glucose 6-phosphate ⇌ D-fructose-6-phosphate | cytosol | 5.3.1.9 | WP_062331402.1 | -
D-glyceraldehyde-3-phosphate aldose-ketose-isomerase | Glyceraldehyde3-phosphate ⇌ Glycerone-phosphate | cytosol | 5.3.1.1 | WP_062332976.1 | -
2-Phospho-D-glycerate 2,3-phosphomutase | 2-Phospho-D-glycerate ⇌ 3-Phosphoglycerate | cytosol | 5.4.2.1, 5.4.2.11, 5.4.2.12 | WP_062334557.1 | -
Ethanol:NAD+ oxidoreductase | Ethanol + NAD ⇌ NADH + H+ + Acetaldehyde | cytosol | 1.1.1.1, 1.1.1.71 | WP_062332589.1 | -
Acetaldehyde:NAD+ oxidoreductase | H2O + NAD + Acetaldehyde → NADH + Acetate + 2 H+ | cytosol | 1.2.1.3, 1.2.1.5 | WP_062334575.1 | -
Acetate:CoA ligase (ADP-forming) | Acetate + ATP + CoA → ADP + Phosphate + Acetyl-CoA | cytosol | 6.2.1.13 | WP_062333548.1 | -
Acetaldehyde:NADP+ oxidoreductase | H2O + NADP + Acetaldehyde ⇌ NADPH + Acetate + 2 H+ | cytosol | 1.2.1.3, 1.2.1.4, 1.2.1.5 | WP_156469760.1 | -
2-phospho-D-glycerate hydro-lyase (phosphoenolpyruvate-forming) | 2-Phospho-D-glycerate ⇌ H2O + Phosphoenolpyruvate | cytosol | 4.2.1.11 | WP_005435758.1 | -
alpha-D-Glucose 1-phosphate 1,6-phosphomutase | Glucose-1-phosphate ⇌ D-glucose-6-phosphate | cytosol | 5.4.2.2, 5.4.2.5 | WP_062331399.1 | -
pyruvate:ferredoxin 2-oxidoreductase (CoA-acetylating) | CoA + Pyruvate + 2 Oxidizedferredoxin → CO2 + Acetyl-CoA + H+ + 2 Reducedferredoxin | cytosol | 1.2.7.-, 1.2.7.1 | WP_196793848.1 or WP_062330774.1 or WP_062330770.1 or WP_005434209.1 | -

Genes: WP_062333548.1, WP_062333621.1, WP_062334575.1, WP_062331402.1, WP_062332976.1, WP_062333623.1, WP_062334557.1, WP_062332589.1, WP_005435758.1, WP_062331399.1, WP_156469760.1, WP_196793848.1, WP_062330774.1, WP_062330770.1, WP_005434209.1